One subsystem of Enterobacter_3 (cgj-tang/MAMBO_MCMC_run), a genome-scale metabolic model of Enterobacter sp. 638: 3 reactions and 3 genes.
The model file names no subsystems; reactions are grouped by the subsystem or pathway that their identifiers have in BiGG, VMH, KEGG or MetaCyc, so a group may be only a fragment of its pathway.

- NAD + 4-Hydroxy-5-phenyltetrahydro-1,3-oxazin-2-one <-> NADH + H+ + 5-Phenyl-1,3-oxazinane-2,4-dione in the cytosol_0. 4-hydroxy-5-phenyltetrahydro-1,3-oxazin-2-one:NAD+ oxidoreductase (EC 1.1.1.1), encoded by (fig|399742.10.peg.2446) or (fig|399742.10.peg.265) or (fig|399742.10.peg.3812).
- NADH + H+ + Aldophosphamide <-> NAD + Alcophosphamide in the cytosol_0. alcophosphamide:NAD+ oxidoreductase (EC 1.1.1.1), encoded by (fig|399742.10.peg.2446) or (fig|399742.10.peg.265) or (fig|399742.10.peg.3812).
- NAD + 2-Phenyl-1,3-propanediol monocarbamate <-> NADH + H+ + 3-Carbamoyl-2-phenylpropionaldehyde in the cytosol_0. 2-phenyl-1,3-propanediol monocarbamate:NAD+ oxidoreductase (EC 1.1.1.1), encoded by (fig|399742.10.peg.265) or (fig|399742.10.peg.2446) or (fig|399742.10.peg.3812).

Subsystem: Drug metabolism - cytochrome P450